One subsystem of iML1515_updated (SchubertP/DeleteriousGenes), a genome-scale metabolic model of Escherichia coli str. K-12 substr. MG1655: 246 reactions and 24 genes (part 2 of 2).

123. Lysophospholipase L2 (2-acylglycerophosphoglycerol, n-C18:0)
   2-Acyl-sn-glycero-3-phosphoglycerol (n-C18:0) + H2O -> Glycerophosphoglycerol + H+ + Octadecanoate (n-C18:0)  (cytosol)
   Genes: pldB

124. Lysophospholipase L2 (2-acylglycerophosphoglycerol, n-C14:1)
   2-Acyl-sn-glycero-3-phosphoglycerol (n-C14:1) + H2O -> Glycerophosphoglycerol + H+ + Tetradecenoate (n-C14:1)  (cytosol)
   Genes: pldB

125. Phospholipase A1 (phosphatidylethanolamine, n-C12:0) (periplasm)
   H2O + Phosphatidylethanolamine (didodecanoyl, n-C12:0) -> 2-Acyl-sn-glycero-3-phosphoethanolamine (n-C12:0) + Dodecanoate (n-C12:0) + H+  (periplasm)
   Genes: pldA

126. Phospholipase A1 (phosphatidylethanolamine, n-C18:1) (periplasm)
   H2O + Phosphatidylethanolamine (dioctadec-11-enoyl, n-C18:1) -> 2-Acyl-sn-glycero-3-phosphoethanolamine (n-C18:1) + H+ + Octadecenoate (n-C18:1)  (periplasm)
   Genes: pldA

127. Phosphatidylglycerol phosphate phosphatase (periplasm, n-C14:0)
   H2O + Phosphatidylglycerophosphate (ditetradecanoyl, n-C14:0) -> Phosphatidylglycerol (ditetradecanoyl, n-C14:0) + Phosphate  (periplasm)
   Genes: pgpA or pgpB

128. Phospholipase A1 (phosphatidylglycerol, n-C14:0) (periplasm)
   H2O + Phosphatidylglycerol (ditetradecanoyl, n-C14:0) -> 2-Acyl-sn-glycero-3-phosphoglycerol (n-C14:0) + H+ + Tetradecanoate (n-C14:0)  (periplasm)
   Genes: pldA

129. Phospholipase A2 (phosphatidylglycerol, n-C14:0) (periplasm)
   H2O + Phosphatidylglycerol (ditetradecanoyl, n-C14:0) -> 1-Acyl-sn-glycero-3-phosphoglycerol (n-C14:0) + H+ + Tetradecanoate (n-C14:0)  (periplasm)
   Genes: pldA

130. Lysophospholipase L1 (2-acylglycerophosphoglycerol, n-C14:0) (periplasm)
   1-Acyl-sn-glycero-3-phosphoglycerol (n-C14:0) + H2O -> Glycerophosphoglycerol + H+ + Tetradecanoate (n-C14:0)  (periplasm)
   Genes: tesA

131. Glycerophosphodiester phosphodiesterase (Glycerophosphoglycerol), EC 3.1.4.46
   Glycerophosphoglycerol + H2O -> Glycerol 3-phosphate + Glycerol + H+  (periplasm)
   Genes: glpQ

132. Cardiolipin synthase (periplasmic, n-C18:0)
   2 Phosphatidylglycerol (dioctadecanoyl, n-C18:0) <-> Cardiolipin (tetraoctadecanoyl, n-C18:0) + Glycerol  (periplasm)
   Genes: clsA or clsB

133. Cardiolipin hydrolase (periplasm, n-C18:0)
   Cardiolipin (tetraoctadecanoyl, n-C18:0) + H2O -> H+ + 1,2-dioctadecanoyl-sn-glycerol 3-phosphate + Phosphatidylglycerol (dioctadecanoyl, n-C18:0)  (periplasm)

134. Phosphatidate phosphatase (periplasmic, n-C18:0)
   H2O + 1,2-dioctadecanoyl-sn-glycerol 3-phosphate -> 1,2-Diacyl-sn-glycerol (dioctadecanoyl, n-C18:0) + Phosphate  (periplasm)
   Genes: pgpB

135. Phospholipase A2 (phosphatidate, n-C18:0) (periplasm), EC 3.1.1.4
   H2O + 1,2-dioctadecanoyl-sn-glycerol 3-phosphate -> 1-octadecanoyl-sn-glycerol 3-phosphate + H+ + Octadecanoate (n-C18:0)  (periplasm)
   Genes: pldA

136. Lysophospholipase L1 (2-acylglycerophosphotidate, n-C18:0) (periplasm), EC 3.1.1.5
   1-octadecanoyl-sn-glycerol 3-phosphate + H2O -> Glycerol 3-phosphate + H+ + Octadecanoate (n-C18:0)  (periplasm)
   Genes: tesA

137. Phospholipase A1 (phosphatidate, n-C18:0) (periplasm), EC 3.1.1.32
   H2O + 1,2-dioctadecanoyl-sn-glycerol 3-phosphate -> 2-octadecanoyl-sn-glycerol 3-phosphate + Octadecanoate (n-C18:0)  (periplasm)
   Genes: pldA

138. Phospholipase A1 (phosphatidylglycerol, n-C18:0) (periplasm)
   H2O + Phosphatidylglycerol (dioctadecanoyl, n-C18:0) -> 2-Acyl-sn-glycero-3-phosphoglycerol (n-C18:0) + H+ + Octadecanoate (n-C18:0)  (periplasm)
   Genes: pldA

139. Phospholipase A2 (phosphatidylglycerol, n-C18:0) (periplasm)
   H2O + Phosphatidylglycerol (dioctadecanoyl, n-C18:0) -> 1-Acyl-sn-glycero-3-phosphoglycerol (n-C18:0) + H+ + Octadecanoate (n-C18:0)  (periplasm)
   Genes: pldA

140. Lysophospholipase L1 (2-acylglycerophosphoglycerol, n-C18:0) (periplasm)
   1-Acyl-sn-glycero-3-phosphoglycerol (n-C18:0) + H2O -> Glycerophosphoglycerol + H+ + Octadecanoate (n-C18:0)  (periplasm)
   Genes: tesA

141. Cardiolipin synthase (periplasmic, n-C18:1)
   2 Phosphatidylglycerol (dioctadec-11-enoyl, n-C18:1) <-> Cardiolipin (tetraoctadec-11-enoyl, n-C18:1) + Glycerol  (periplasm)
   Genes: clsA or clsB

142. Cardiolipin hydrolase (periplasm, n-C18:1)
   Cardiolipin (tetraoctadec-11-enoyl, n-C18:1) + H2O -> H+ + 1,2-dioctadec-11-enoyl-sn-glycerol 3-phosphate + Phosphatidylglycerol (dioctadec-11-enoyl, n-C18:1)  (periplasm)

143. Phospholipase A1 (phosphatidate, n-C18:1) (periplasm)
   H2O + 1,2-dioctadec-11-enoyl-sn-glycerol 3-phosphate -> 2-octadec-11-enoyl-sn-glycerol 3-phosphate + Octadecenoate (n-C18:1)  (periplasm)
   Genes: pldA

144. Phospholipase A2 (phosphatidate, n-C18:1) (periplasm)
   H2O + 1,2-dioctadec-11-enoyl-sn-glycerol 3-phosphate -> 1-octadec-11-enoyl-sn-glycerol 3-phosphate + H+ + Octadecenoate (n-C18:1)  (periplasm)
   Genes: pldA

145. Lysophospholipase L1 (2-acylglycerophosphotidate, n-C18:1) (periplasm)
   1-octadec-11-enoyl-sn-glycerol 3-phosphate + H2O -> Glycerol 3-phosphate + H+ + Octadecenoate (n-C18:1)  (periplasm)
   Genes: tesA

146. Phosphatidate phosphatase (periplasmic, n-C18:1)
   H2O + 1,2-dioctadec-11-enoyl-sn-glycerol 3-phosphate -> 1,2-Diacyl-sn-glycerol (dioctadec-11-enoyl, n-C18:1) + Phosphate  (periplasm)
   Genes: pgpB

147. Phospholipase A1 (phosphatidylglycerol, n-C18:1) (periplasm)
   H2O + Phosphatidylglycerol (dioctadec-11-enoyl, n-C18:1) -> 2-Acyl-sn-glycero-3-phosphoglycerol (n-C18:1) + H+ + Octadecenoate (n-C18:1)  (periplasm)
   Genes: pldA

148. Phospholipase A2 (phosphatidylglycerol, n-C18:1) (periplasm)
   H2O + Phosphatidylglycerol (dioctadec-11-enoyl, n-C18:1) -> 1-Acyl-sn-glycero-3-phosphoglycerol (n-C18:1) + H+ + Octadecenoate (n-C18:1)  (periplasm)
   Genes: pldA

149. Lysophospholipase L1 (2-acylglycerophosphoglycerol, n-C18:1) (periplasm)
   1-Acyl-sn-glycero-3-phosphoglycerol (n-C18:1) + H2O -> Glycerophosphoglycerol + H+ + Octadecenoate (n-C18:1)  (periplasm)
   Genes: tesA

150. Cardiolipin synthase (periplasmic, n-C12:0)
   2 Phosphatidylglycerol (didodecanoyl, n-C12:0) <-> Cardiolipin (tetradodecanoyl, n-C12:0) + Glycerol  (periplasm)
   Genes: clsB or clsA

151. Cardiolipin hydrolase (periplasm, n-C12:0)
   Cardiolipin (tetradodecanoyl, n-C12:0) + H2O -> H+ + 1,2-didodecanoyl-sn-glycerol 3-phosphate + Phosphatidylglycerol (didodecanoyl, n-C12:0)  (periplasm)

152. Phosphatidate phosphatase (periplasmic, n-C12:0)
   H2O + 1,2-didodecanoyl-sn-glycerol 3-phosphate -> 1,2-Diacyl-sn-glycerol (didodecanoyl, n-C12:0) + Phosphate  (periplasm)
   Genes: pgpB

153. Phospholipase A2 (phosphatidate, n-C12:0) (periplasm), EC 3.1.1.4
   H2O + 1,2-didodecanoyl-sn-glycerol 3-phosphate -> 1-dodecanoyl-sn-glycerol 3-phosphate + Dodecanoate (n-C12:0) + H+  (periplasm)
   Genes: pldA

154. Lysophospholipase L1 (2-acylglycerophosphotidate, n-C12:0) (periplasm), EC 3.1.1.5
   1-dodecanoyl-sn-glycerol 3-phosphate + H2O -> Dodecanoate (n-C12:0) + Glycerol 3-phosphate + H+  (periplasm)
   Genes: tesA

155. Phospholipase A1 (phosphatidate, n-C12:0) (periplasm), EC 3.1.1.32
   H2O + 1,2-didodecanoyl-sn-glycerol 3-phosphate -> 2-dodecanoyl-sn-glycerol 3-phosphate + Dodecanoate (n-C12:0)  (periplasm)
   Genes: pldA

156. Phospholipase A1 (phosphatidylglycerol, n-C12:0) (periplasm)
   H2O + Phosphatidylglycerol (didodecanoyl, n-C12:0) -> 2-Acyl-sn-glycero-3-phosphoglycerol (n-C12:0) + Dodecanoate (n-C12:0) + H+  (periplasm)
   Genes: pldA

157. Phospholipase A2 (phosphatidylglycerol, n-C12:0) (periplasm)
   H2O + Phosphatidylglycerol (didodecanoyl, n-C12:0) -> 1-Acyl-sn-glycero-3-phosphoglycerol (n-C12:0) + Dodecanoate (n-C12:0) + H+  (periplasm)
   Genes: pldA

158. Lysophospholipase L1 (2-acylglycerophosphoglycerol, n-C12:0) (periplasm)
   1-Acyl-sn-glycero-3-phosphoglycerol (n-C12:0) + H2O -> Dodecanoate (n-C12:0) + Glycerophosphoglycerol + H+  (periplasm)
   Genes: tesA

159. Cardiolipin synthase (periplasmic, n-C16:0)
   2 Phosphatidylglycerol (dihexadecanoyl, n-C16:0) <-> Cardiolipin (tetrahexadecanoyl, n-C16:0) + Glycerol  (periplasm)
   Genes: clsB or clsA

160. Cardiolipin hydrolase (periplasm, n-C16:0)
   Cardiolipin (tetrahexadecanoyl, n-C16:0) + H2O -> H+ + 1,2-dihexadecanoyl-sn-glycerol 3-phosphate + Phosphatidylglycerol (dihexadecanoyl, n-C16:0)  (periplasm)

161. Phosphatidate phosphatase (periplasmic, n-C16:0), EC 3.1.3.4
   H2O + 1,2-dihexadecanoyl-sn-glycerol 3-phosphate -> 1,2-Diacyl-sn-glycerol (dihexadecanoyl, n-C16:0) + Phosphate  (periplasm)
   Genes: pgpB

162. Phospholipase A2 (phosphatidate, n-C16:0) (periplasm), EC 3.1.1.4
   H2O + 1,2-dihexadecanoyl-sn-glycerol 3-phosphate -> 1-hexadecanoyl-sn-glycerol 3-phosphate + H+ + Hexadecanoate (n-C16:0)  (periplasm)
   Genes: pldA

163. Lysophospholipase L1 (2-acylglycerophosphotidate, n-C16:0) (periplasm), EC 3.1.1.5
   1-hexadecanoyl-sn-glycerol 3-phosphate + H2O -> Glycerol 3-phosphate + H+ + Hexadecanoate (n-C16:0)  (periplasm)
   Genes: tesA

164. Phospholipase A1 (phosphatidate, n-C16:0) (periplasm), EC 3.1.1.32
   H2O + 1,2-dihexadecanoyl-sn-glycerol 3-phosphate -> 2-hexadecanoyl-sn-glycerol 3-phosphate + Hexadecanoate (n-C16:0)  (periplasm)
   Genes: pldA

165. Phospholipase A2 (phosphatidylglycerol, n-C16:0) (periplasm)
   H2O + Phosphatidylglycerol (dihexadecanoyl, n-C16:0) -> 1-Acyl-sn-glycero-3-phosphoglycerol (n-C16:0) + H+ + Hexadecanoate (n-C16:0)  (periplasm)
   Genes: pldA

166. Lysophospholipase L1 (2-acylglycerophosphoglycerol, n-C16:0) (periplasm)
   1-Acyl-sn-glycero-3-phosphoglycerol (n-C16:0) + H2O -> Glycerophosphoglycerol + H+ + Hexadecanoate (n-C16:0)  (periplasm)
   Genes: tesA

167. Phospholipase A1 (phosphatidylglycerol, n-C16:0) (periplasm)
   H2O + Phosphatidylglycerol (dihexadecanoyl, n-C16:0) -> 2-Acyl-sn-glycero-3-phosphoglycerol (n-C16:0) + H+ + Hexadecanoate (n-C16:0)  (periplasm)
   Genes: pldA

168. Cardiolipin synthase (periplasmic, n-C16:1)
   2 Phosphatidylglycerol (dihexadec-9-enoyl, n-C16:1) <-> Cardiolipin (tetrahexadec-9-enoyl, n-C16:1) + Glycerol  (periplasm)
   Genes: clsA or clsB

169. Cardiolipin hydrolase (periplasm, n-C16:1)
   Cardiolipin (tetrahexadec-9-enoyl, n-C16:1) + H2O -> H+ + 1,2-dihexadec-9-enoyl-sn-glycerol 3-phosphate + Phosphatidylglycerol (dihexadec-9-enoyl, n-C16:1)  (periplasm)

170. Phosphatidate phosphatase (periplasmic, n-C16:1)
   H2O + 1,2-dihexadec-9-enoyl-sn-glycerol 3-phosphate -> 1,2-Diacyl-sn-glycerol (dihexadec-9-enoyl, n-C16:1) + Phosphate  (periplasm)
   Genes: pgpB

171. Phospholipase A2 (phosphatidate, n-C16:1) (periplasm)
   H2O + 1,2-dihexadec-9-enoyl-sn-glycerol 3-phosphate -> 1-hexadec-9-enoyl-sn-glycerol 3-phosphate + H+ + Hexadecenoate (n-C16:1)  (periplasm)
   Genes: pldA

172. Lysophospholipase L1 (2-acylglycerophosphotidate, n-C16:1) (periplasm)
   1-hexadec-9-enoyl-sn-glycerol 3-phosphate + H2O -> Glycerol 3-phosphate + H+ + Hexadecenoate (n-C16:1)  (periplasm)
   Genes: tesA

173. Phospholipase A1 (phosphatidate, n-C16:1) (periplasm)
   H2O + 1,2-dihexadec-9-enoyl-sn-glycerol 3-phosphate -> 2-hexadec-9-enoyl-sn-glycerol 3-phosphate + Hexadecenoate (n-C16:1)  (periplasm)
   Genes: pldA

174. Phospholipase A1 (phosphatidylglycerol, n-C16:1) (periplasm)
   H2O + Phosphatidylglycerol (dihexadec-9-enoyl, n-C16:1) -> 2-Acyl-sn-glycero-3-phosphoglycerol (n-C16:1) + H+ + Hexadecenoate (n-C16:1)  (periplasm)
   Genes: pldA

175. Phospholipase A2 (phosphatidylglycerol, n-C16:1) (periplasm)
   H2O + Phosphatidylglycerol (dihexadec-9-enoyl, n-C16:1) -> 1-Acyl-sn-glycero-3-phosphoglycerol (n-C16:1) + H+ + Hexadecenoate (n-C16:1)  (periplasm)
   Genes: pldA

176. Lysophospholipase L1 (2-acylglycerophosphoglycerol, n-C16:1) (periplasm)
   1-Acyl-sn-glycero-3-phosphoglycerol (n-C16:1) + H2O -> Glycerophosphoglycerol + H+ + Hexadecenoate (n-C16:1)  (periplasm)
   Genes: tesA

177. Cardiolipin synthase (periplasmic, n-C14:0)
   2 Phosphatidylglycerol (ditetradecanoyl, n-C14:0) <-> Cardiolipin (tetratetradecanoyl, n-C14:0) + Glycerol  (periplasm)
   Genes: clsA or clsB

178. Cardiolipin hydrolase (periplasm, n-C14:0)
   Cardiolipin (tetratetradecanoyl, n-C14:0) + H2O -> H+ + 1,2-ditetradecanoyl-sn-glycerol 3-phosphate + Phosphatidylglycerol (ditetradecanoyl, n-C14:0)  (periplasm)

179. Phosphatidate phosphatase (periplasmic, n-C14:0)
   H2O + 1,2-ditetradecanoyl-sn-glycerol 3-phosphate -> 1,2-Diacyl-sn-glycerol (ditetradecanoyl, n-C14:0) + Phosphate  (periplasm)
   Genes: pgpB

180. Phospholipase A2 (phosphatidate, n-C14:0) (periplasm), EC 3.1.1.4
   H2O + 1,2-ditetradecanoyl-sn-glycerol 3-phosphate -> 1-tetradecanoyl-sn-glycerol 3-phosphate + H+ + Tetradecanoate (n-C14:0)  (periplasm)
   Genes: pldA

181. Lysophospholipase L1 (2-acylglycerophosphotidate, n-C14:0) (periplasm), EC 3.1.1.5
   1-tetradecanoyl-sn-glycerol 3-phosphate + H2O -> Glycerol 3-phosphate + H+ + Tetradecanoate (n-C14:0)  (periplasm)
   Genes: tesA

182. Phospholipase A1 (phosphatidate, n-C14:0) (periplasm), EC 3.1.1.32
   H2O + 1,2-ditetradecanoyl-sn-glycerol 3-phosphate -> 2-tetradecanoyl-sn-glycerol 3-phosphate + Tetradecanoate (n-C14:0)  (periplasm)
   Genes: pldA

183. Cardiolipin synthase (periplasmic, n-C14:1)
   2 Phosphatidylglycerol (ditetradec-7-enoyl, n-C14:1) <-> Cardiolipin (tetratetradec-7-enoyl, n-C14:1) + Glycerol  (periplasm)
   Genes: clsA or clsB

184. Cardiolipin hydrolase (periplasm, n-C14:1)
   Cardiolipin (tetratetradec-7-enoyl, n-C14:1) + H2O -> H+ + 1,2-ditetradec-7-enoyl-sn-glycerol 3-phosphate + Phosphatidylglycerol (ditetradec-7-enoyl, n-C14:1)  (periplasm)

185. Phosphatidate phosphatase (periplasmic, n-C14:1)
   H2O + 1,2-ditetradec-7-enoyl-sn-glycerol 3-phosphate -> 1,2-Diacyl-sn-glycerol (ditetradec-7-enoyl, n-C14:1) + Phosphate  (periplasm)
   Genes: pgpB

186. Phospholipase A2 (phosphatidate, n-C14:1) (periplasm), EC 3.1.1.4
   H2O + 1,2-ditetradec-7-enoyl-sn-glycerol 3-phosphate -> 1-tetradec-7-enoyl-sn-glycerol 3-phosphate + H+ + Tetradecenoate (n-C14:1)  (periplasm)
   Genes: pldA

187. Lysophospholipase L1 (2-acylglycerophosphotidate, n-C14:1) (periplasm), EC 3.1.1.5
   1-tetradec-7-enoyl-sn-glycerol 3-phosphate + H2O -> Glycerol 3-phosphate + H+ + Tetradecenoate (n-C14:1)  (periplasm)
   Genes: tesA

188. Phospholipase A1 (phosphatidate, n-C14:1) (periplasm), EC 3.1.1.32
   H2O + 1,2-ditetradec-7-enoyl-sn-glycerol 3-phosphate -> 2-tetradec-7-enoyl-sn-glycerol 3-phosphate + Tetradecenoate (n-C14:1)  (periplasm)
   Genes: pldA

189. Phospholipase A1 (phosphatidylglycerol, n-C14:1) (periplasm)
   H2O + Phosphatidylglycerol (ditetradec-7-enoyl, n-C14:1) -> 2-Acyl-sn-glycero-3-phosphoglycerol (n-C14:1) + H+ + Tetradecenoate (n-C14:1)  (periplasm)
   Genes: pldA

190. Phospholipase A2 (phosphatidylglycerol, n-C14:1) (periplasm)
   H2O + Phosphatidylglycerol (ditetradec-7-enoyl, n-C14:1) -> 1-Acyl-sn-glycero-3-phosphoglycerol (n-C14:1) + H+ + Tetradecenoate (n-C14:1)  (periplasm)
   Genes: pldA

191. Lysophospholipase L1 (2-acylglycerophosphoglycerol, n-C14:1) (periplasm)
   1-Acyl-sn-glycero-3-phosphoglycerol (n-C14:1) + H2O -> Glycerophosphoglycerol + H+ + Tetradecenoate (n-C14:1)  (periplasm)
   Genes: tesA

192. Phosphatidylglycerol phosphate phosphatase (periplasm, n-C14:1)
   H2O + Phosphatidylglycerophosphate (ditetradec-7-enoyl, n-C14:1) -> Phosphatidylglycerol (ditetradec-7-enoyl, n-C14:1) + Phosphate  (periplasm)
   Genes: pgpA or pgpB

193. Phosphatidylglycerol phosphate phosphatase (periplasm, n-C16:0), EC 3.1.3.27
   H2O + Phosphatidylglycerophosphate (dihexadecanoyl, n-C16:0) -> Phosphatidylglycerol (dihexadecanoyl, n-C16:0) + Phosphate  (periplasm)
   Genes: pgpA or pgpB

194. Phosphatidylglycerol phosphate phosphatase (periplasm, n-C18:0), EC 3.1.3.27
   H2O + Phosphatidylglycerophosphate (dioctadecanoyl, n-C18:0) -> Phosphatidylglycerol (dioctadecanoyl, n-C18:0) + Phosphate  (periplasm)
   Genes: pgpA or pgpB

195. Phospholipase A1 (phosphatidylethanolamine, n-C18:0) (periplasm), EC 3.1.1.32
   H2O + Phosphatidylethanolamine (dioctadecanoyl, n-C18:0) -> 2-Acyl-sn-glycero-3-phosphoethanolamine (n-C18:0) + H+ + Octadecanoate (n-C18:0)  (periplasm)
   Genes: pldA

196. Lysophospholipase L2 (2-acylglycerophosphotidate, n-C14:1), EC 3.1.1.5
   2-tetradec-7-enoyl-sn-glycerol 3-phosphate + H2O -> Glycerol 3-phosphate + 2 H+ + Tetradecenoate (n-C14:1)  (cytosol)
   Genes: pldB

197. Glycerophosphodiester phosphodiesterase (Glycerophosphoserine), EC 3.1.4.46
   Glycerophosphoserine + H2O -> Glycerol 3-phosphate + H+ + L-Serine  (cytosol)
   Genes: ugpQ

198. Aldose reductase (acetol)
   Acetol cytosol + H+ + NADH -> (R)-Propane-1,2-diol + NAD+  (cytosol)
   Genes: gldA

199. Phospholipase A2 (phosphatidylethanolamine, n-C14:1) (periplasm)
   H2O + Phosphatidylethanolamine (ditetradec-7-enoyl, n-C14:1) -> 1-Acyl-sn-glycero-3-phosphoethanolamine (n-C14:1) + H+ + Tetradecenoate (n-C14:1)  (periplasm)
   Genes: pldA

200. Lysophospholipase L1 (2-acylglycerophosphoethanolamine, n-C14:1) (periplasm)
   1-Acyl-sn-glycero-3-phosphoethanolamine (n-C14:1) + H2O -> Sn-Glycero-3-phosphoethanolamine + H+ + Tetradecenoate (n-C14:1)  (periplasm)
   Genes: tesA

201. Glycerophosphodiester phosphodiesterase (Glycerophosphoethanolamine), EC 3.1.4.2, 3.1.4.46
   Sn-Glycero-3-phosphoethanolamine + H2O -> Ethanolamine + Glycerol 3-phosphate + H+  (periplasm)
   Genes: glpQ

202. Phospholipase A2 (phosphatidylethanolamine, n-C18:1) (periplasm)
   H2O + Phosphatidylethanolamine (dioctadec-11-enoyl, n-C18:1) -> 1-Acyl-sn-glycero-3-phosphoethanolamine (n-C18:1) + H+ + Octadecenoate (n-C18:1)  (periplasm)
   Genes: pldA

203. Lysophospholipase L1 (2-acylglycerophosphoethanolamine, n-C18:1) (periplasm)
   1-Acyl-sn-glycero-3-phosphoethanolamine (n-C18:1) + H2O -> Sn-Glycero-3-phosphoethanolamine + H+ + Octadecenoate (n-C18:1)  (periplasm)
   Genes: tesA

204. Phospholipase A2 (phosphatidylethanolamine, n-C14:0) (periplasm)
   H2O + Phosphatidylethanolamine (ditetradecanoyl, n-C14:0) -> 1-Acyl-sn-glycero-3-phosphoethanolamine (n-C14:0) + H+ + Tetradecanoate (n-C14:0)  (periplasm)
   Genes: pldA

205. Lysophospholipase L1 (2-acylglycerophosphoethanolamine, n-C14:0) (periplasm)
   1-Acyl-sn-glycero-3-phosphoethanolamine (n-C14:0) + H2O -> Sn-Glycero-3-phosphoethanolamine + H+ + Tetradecanoate (n-C14:0)  (periplasm)
   Genes: tesA

206. Phospholipase A2 (phosphatidylethanolamine, n-C16:0) (periplasm)
   H2O + Phosphatidylethanolamine (dihexadecanoyl, n-C16:0) -> 1-Acyl-sn-glycero-3-phosphoethanolamine (n-C16:0) + H+ + Hexadecanoate (n-C16:0)  (periplasm)
   Genes: pldA

207. Lysophospholipase L1 (2-acylglycerophosphoethanolamine, n-C16:0) (periplasm)
   1-Acyl-sn-glycero-3-phosphoethanolamine (n-C16:0) + H2O -> Sn-Glycero-3-phosphoethanolamine + H+ + Hexadecanoate (n-C16:0)  (periplasm)
   Genes: tesA

208. Phosphatidylglycerol phosphate phosphatase (periplasm, n-C14:0), EC 3.1.3.27
   H2O + Phosphatidylglycerophosphate (didodecanoyl, n-C12:0) -> Phosphatidylglycerol (didodecanoyl, n-C12:0) + Phosphate  (periplasm)
   Genes: pgpA or pgpB

209. Phosphatidylglycerol phosphate phosphatase (periplasm, n-C18:1), EC 3.1.3.27
   H2O + Phosphatidylglycerophosphate (dioctadec-11-enoyl, n-C18:1) -> Phosphatidylglycerol (dioctadec-11-enoyl, n-C18:1) + Phosphate  (periplasm)
   Genes: pgpA or pgpB

210. Lysophospholipase L2 (2-acylglycerophosphoethanolamine, n-C16:0), EC 3.1.1.5
   2-Acyl-sn-glycero-3-phosphoethanolamine (n-C16:0) + H2O -> Sn-Glycero-3-phosphoethanolamine + H+ + Hexadecanoate (n-C16:0)  (cytosol)
   Genes: pldB

211. 2-acyl-glycerophospho-ethanolamine acyltransferase (n-C16:0), EC 2.3.1.40
   2-Acyl-sn-glycero-3-phosphoethanolamine (n-C16:0) + ATP + Hexadecanoate (n-C16:0) -> AMP + Phosphatidylethanolamine (dihexadecanoyl, n-C16:0) + Diphosphate  (cytosol)
   Genes: aas

212. 2-acyl-glycerophospho-glycerol acyltransferase (n-C16:0)
   2-Acyl-sn-glycero-3-phosphoglycerol (n-C16:0) + ATP + Hexadecanoate (n-C16:0) -> AMP + Phosphatidylglycerol (dihexadecanoyl, n-C16:0) + Diphosphate  (cytosol)
   Genes: aas

213. Lysophospholipase L2 (2-acylglycerophosphoglycerol, n-C14:0)
   2-Acyl-sn-glycero-3-phosphoglycerol (n-C14:0) + H2O -> Glycerophosphoglycerol + H+ + Tetradecanoate (n-C14:0)  (cytosol)
   Genes: pldB

214. Lysophospholipase L2 (2-acylglycerophosphoglycerol, n-C16:0)
   2-Acyl-sn-glycero-3-phosphoglycerol (n-C16:0) + H2O -> Glycerophosphoglycerol + H+ + Hexadecanoate (n-C16:0)  (cytosol)
   Genes: pldB

215. Lysophospholipase L2 (2-acylglycerophosphoglycerol, n-C12:0)
   2-Acyl-sn-glycero-3-phosphoglycerol (n-C12:0) + H2O -> Dodecanoate (n-C12:0) + Glycerophosphoglycerol + H+  (cytosol)
   Genes: pldB

216. 2-acyl-glycerophospho-ethanolamine acyltransferase (n-C12:0)
   2-Acyl-sn-glycero-3-phosphoethanolamine (n-C12:0) + ATP + Dodecanoate (n-C12:0) -> AMP + Phosphatidylethanolamine (didodecanoyl, n-C12:0) + Diphosphate  (cytosol)
   Genes: aas

217. 2-acyl-glycerophospho-glycerol acyltransferase (n-C12:0)
   2-Acyl-sn-glycero-3-phosphoglycerol (n-C12:0) + ATP + Dodecanoate (n-C12:0) -> AMP + Phosphatidylglycerol (didodecanoyl, n-C12:0) + Diphosphate  (cytosol)
   Genes: aas

218. Phosphatidylglycerol phosphate phosphatase (periplasm, n-C16:1), EC 3.1.3.27
   H2O + Phosphatidylglycerophosphate (dihexadec-9-enoyl, n-C16:1) -> Phosphatidylglycerol (dihexadec-9-enoyl, n-C16:1) + Phosphate  (periplasm)
   Genes: pgpA or pgpB

219. Phospholipase A1 (phosphatidylethanolamine, n-C14:1) (periplasm)
   H2O + Phosphatidylethanolamine (ditetradec-7-enoyl, n-C14:1) -> 2-Acyl-sn-glycero-3-phosphoethanolamine (n-C14:1) + H+ + Tetradecenoate (n-C14:1)  (periplasm)
   Genes: pldA

220. Lysophospholipase L2 (2-acylglycerophosphoethanolamine, n-C12:0)
   2-Acyl-sn-glycero-3-phosphoethanolamine (n-C12:0) + H2O -> Dodecanoate (n-C12:0) + Sn-Glycero-3-phosphoethanolamine + H+  (cytosol)
   Genes: pldB

221. Phospholipase A2 (phosphatidylethanolamine, n-C12:0) (periplasm)
   H2O + Phosphatidylethanolamine (didodecanoyl, n-C12:0) -> 1-Acyl-sn-glycero-3-phosphoethanolamine (n-C12:0) + Dodecanoate (n-C12:0) + H+  (periplasm)
   Genes: pldA

222. Lysophospholipase L1 (2-acylglycerophosphoethanolamine, n-C12:0) (periplasm)
   1-Acyl-sn-glycero-3-phosphoethanolamine (n-C12:0) + H2O -> Dodecanoate (n-C12:0) + Sn-Glycero-3-phosphoethanolamine + H+  (periplasm)
   Genes: tesA

223. Lysophospholipase L2 (2-acylglycerophosphotidate, n-C12:0), EC 3.1.1.5
   2-dodecanoyl-sn-glycerol 3-phosphate + H2O -> Dodecanoate (n-C12:0) + Glycerol 3-phosphate + 2 H+  (cytosol)
   Genes: pldB

224. Phospholipase A2 (phosphatidylethanolamine, n-C16:1) (periplasm)
   H2O + Phosphatidylethanolamine (dihexadec-9enoyl, n-C16:1) -> 1-Acyl-sn-glycero-3-phosphoethanolamine (n-C16:1) + H+ + Hexadecenoate (n-C16:1)  (periplasm)
   Genes: pldA

225. Lysophospholipase L1 (2-acylglycerophosphoethanolamine, n-C16:1) (periplasm)
   1-Acyl-sn-glycero-3-phosphoethanolamine (n-C16:1) + H2O -> Sn-Glycero-3-phosphoethanolamine + H+ + Hexadecenoate (n-C16:1)  (periplasm)
   Genes: tesA

226. Phospholipase A2 (phosphatidylethanolamine, n-C18:0) (periplasm)
   H2O + Phosphatidylethanolamine (dioctadecanoyl, n-C18:0) -> 1-Acyl-sn-glycero-3-phosphoethanolamine (n-C18:0) + H+ + Octadecanoate (n-C18:0)  (periplasm)
   Genes: pldA

227. Lysophospholipase L1 (2-acylglycerophosphoethanolamine, n-C18:0) (periplasm)
   1-Acyl-sn-glycero-3-phosphoethanolamine (n-C18:0) + H2O -> Sn-Glycero-3-phosphoethanolamine + H+ + Octadecanoate (n-C18:0)  (periplasm)
   Genes: tesA

228. Lysophospholipase L2 (2-acylglycerophosphotidate, n-C14:0), EC 3.1.1.5
   2-tetradecanoyl-sn-glycerol 3-phosphate + H2O -> Glycerol 3-phosphate + 2 H+ + Tetradecanoate (n-C14:0)  (cytosol)
   Genes: pldB

229. Lysophospholipase L2 (2-acylglycerophosphotidate, n-C16:0), EC 3.1.1.5
   2-hexadecanoyl-sn-glycerol 3-phosphate + H2O -> Glycerol 3-phosphate + 2 H+ + Hexadecanoate (n-C16:0)  (cytosol)
   Genes: pldB

230. Lysophospholipase L2 (2-acylglycerophosphotidate, n-C16:1)
   2-hexadec-9-enoyl-sn-glycerol 3-phosphate + H2O -> Glycerol 3-phosphate + 2 H+ + Hexadecenoate (n-C16:1)  (cytosol)
   Genes: pldB

231. Lysophospholipase L2 (2-acylglycerophosphotidate, n-C18:0), EC 3.1.1.5
   2-octadecanoyl-sn-glycerol 3-phosphate + H2O -> Glycerol 3-phosphate + 2 H+ + Octadecanoate (n-C18:0)  (cytosol)
   Genes: pldB

232. Lysophospholipase L2 (2-acylglycerophosphotidate, n-C18:1)
   2-octadec-11-enoyl-sn-glycerol 3-phosphate + H2O -> Glycerol 3-phosphate + 2 H+ + Octadecenoate (n-C18:1)  (cytosol)
   Genes: pldB

233. Acyl-(acyl carrier protein):phosphate acyltransferase (C14:0)
   H+ + Myristoyl-ACP (n-C14:0ACP) + Phosphate -> Acyl carrier protein + Tetradecanoyl-phosphate (n-C14:0)  (cytosol)
   Genes: acpP and plsX

234. Acylphosphatase (C14:0)
   H2O + Tetradecanoyl-phosphate (n-C14:0) -> 2 H+ + Phosphate + Tetradecanoate (n-C14:0)  (cytosol)
   Genes: yccX

235. Acyl-(acyl carrier protein):phosphate acyltransferase (C14:1)
   H+ + Phosphate + Cis-tetradec-7-enoyl-[acyl-carrier protein] (n-C14:1) -> Acyl carrier protein + Tetradecanoyl-phosphate (n-C14:1)  (cytosol)
   Genes: acpP and plsX

236. Acylphosphatase (C14:1)
   H2O + Tetradecanoyl-phosphate (n-C14:1) -> 2 H+ + Phosphate + Tetradecenoate (n-C14:1)  (cytosol)
   Genes: yccX

237. Acyl-(acyl carrier protein):phosphate acyltransferase (C16:1)
   H+ + Cis-hexadec-9-enoyl-[acyl-carrier protein] (n-C16:1) + Phosphate -> Acyl carrier protein + Hexadecanoyl-phosphate (n-C16:1)  (cytosol)
   Genes: acpP and plsX

238. Acylphosphatase (C16:1)
   H2O + Hexadecanoyl-phosphate (n-C16:1) -> 2 H+ + Hexadecenoate (n-C16:1) + Phosphate  (cytosol)
   Genes: yccX

239. Acyl-(acyl carrier protein):phosphate acyltransferase (C18:0)
   H+ + Octadecanoyl-ACP (n-C18:0ACP) + Phosphate -> Acyl carrier protein + Octadecanoyl-phosphate (n-C18:0)  (cytosol)
   Genes: acpP and plsX

240. Acylphosphatase (C18:0)
   H2O + Octadecanoyl-phosphate (n-C18:0) -> 2 H+ + Octadecanoate (n-C18:0) + Phosphate  (cytosol)
   Genes: yccX

241. Acyl-(acyl carrier protein):phosphate acyltransferase (C12:0)
   Dodecanoyl-ACP (n-C12:0ACP) + H+ + Phosphate -> Acyl carrier protein + Dodecanoly-phosphate (n-C12:0)  (cytosol)
   Genes: acpP and plsX

242. Acylphosphatase (C12:0)
   Dodecanoly-phosphate (n-C12:0) + H2O -> Dodecanoate (n-C12:0) + 2 H+ + Phosphate  (cytosol)
   Genes: yccX

243. Acyl-(acyl carrier protein):phosphate acyltransferase (C16:0)
   H+ + Palmitoyl-ACP (n-C16:0ACP) + Phosphate -> Acyl carrier protein + Hexadecanoyl-phosphate (n-C16:0)  (cytosol)
   Genes: acpP and plsX

244. Acylphosphatase (C16:0)
   H2O + Hexadecanoyl-phosphate (n-C16:0) -> 2 H+ + Hexadecanoate (n-C16:0) + Phosphate  (cytosol)
   Genes: yccX

245. Acyl-(acyl carrier protein):phosphate acyltransferase (C18:1)
   H+ + Cis-octadec-11-enoyl-[acyl-carrier protein] (n-C18:1) + Phosphate -> Acyl carrier protein + Octadecanoyl-phosphate (n-C18:1)  (cytosol)
   Genes: acpP and plsX

246. Acylphosphatase (C18:1)
   H2O + Octadecanoyl-phosphate (n-C18:1) -> 2 H+ + Octadecenoate (n-C18:1) + Phosphate  (cytosol)
   Genes: yccX

Subsystem: Glycerophospholipid Metabolism